Lactobacillus rennini DSM 20253 (Tjmoutinho/Lactobacillus): Alanine, aspartate and glutamate metabolism
Organism: Loigolactobacillus rennini DSM 20253
9 reactions and 8 genes.
The model file names no subsystems; reactions are grouped by the subsystem or pathway that their identifiers have in BiGG, VMH, KEGG or MetaCyc, so a group may be only a fragment of its pathway.

1. Succinate-semialdehyde:NADP+ oxidoreductase (rxn00509_c), EC 1.2.1.16, 1.2.1.79
   H2O + NADP + 4-Oxobutanoate → NADPH + Succinate + 2 H+  (cytosol)
   Genes: 1423796_._3_._peg_._148

2. Succinate-semialdehyde:NAD+ oxidoreductase (rxn00508_c), EC 1.2.1.16, 1.2.1.24
   H2O + NAD + 4-Oxobutanoate → NADH + Succinate + 2 H+  (cytosol)
   Genes: 1423796_._3_._peg_._148

3. Carbon-dioxide:ammonia ligase (ADP-forming,carbamate-phosphorylating) (rxn00113_c), EC 6.3.4.16, 6.3.4.16-
   H2O + 2 ATP + CO2 + NH3 ⇌ 2 ADP + Phosphate + 3 H+ + Carbamoylphosphate  (cytosol)
   Genes: 1423796_._3_._peg_._2015

4. L-Alanine:NAD+ oxidoreductase (deaminating) (rxn00278_c), EC 1.4.1.1
   H2O + NAD + L-Alanine ⇌ NADH + NH3 + Pyruvate + H+  (cytosol)
   Genes: 1423796_._3_._peg_._1772

5. L-Asparagine amidohydrolase (rxn00342_c), EC 3.5.1.1, 3.5.1.38
   H2O + L-Asparagine → NH3 + L-Aspartate  (cytosol)
   Genes: 1423796_._3_._peg_._2263

6. L-Aspartate:2-oxoglutarate aminotransferase (rxn00260_c), EC 2.6.1.1
   2-Oxoglutarate + L-Aspartate ⇌ L-Glutamate + Oxaloacetate  (cytosol)
   Genes: 1423796_._3_._peg_._1074

7. L-Glutamate:ammonia ligase (ADP-forming) (rxn00187_c), EC 6.3.1.2
   ATP + NH3 + L-Glutamate → ADP + Phosphate + L-Glutamine + H+  (cytosol)
   Genes: 1423796_._3_._peg_._100

8. L-Glutamate:NADP+ oxidoreductase (deaminating) (rxn00184_c), EC 1.4.1.3, 1.4.1.4
   H2O + NADP + L-Glutamate ⇌ NADPH + NH3 + 2-Oxoglutarate + H+  (cytosol)
   Genes: 1423796_._3_._peg_._1318

9. L-glutamate 1-carboxy-lyase (4-aminobutanoate-forming) (rxn00194_c), EC 4.1.1.15
   L-Glutamate + H+ → CO2 + GABA  (cytosol)
   Genes: 1423796_._3_._peg_._2285

Genes: 1423796_._3_._peg_._148, 1423796_._3_._peg_._100, 1423796_._3_._peg_._2015, 1423796_._3_._peg_._1318, 1423796_._3_._peg_._1772, 1423796_._3_._peg_._1074, 1423796_._3_._peg_._2285, 1423796_._3_._peg_._2263